Peptidoglycan biosynthesis in Acinetobacter baumannii strain 470.3353
Subsystem of iCN718 strain model 470.3353, a genome-scale metabolic model of Acinetobacter baumannii strain 470.3353. It holds 11 reactions and 9 genes.

1. UDP-N-acetylmuramoyl-L-alanine synthetase (UAMAS), EC 6.3.2.8
   L-Alanine + ATP C10H12N5O13P3 + UDP-N-acetylmuramate => ADP C10H12N5O10P2 + H+ + Phosphate + UDP-N-acetylmuramoyl-L-alanine  (cytosol)
   Genes: ABAYE0149

2. UDP-N-acetylmuramoyl-L-alanyl-D-glutamate synthetase (UAMAGS), EC 6.3.2.9
   ATP C10H12N5O13P3 + D-Glutamate + UDP-N-acetylmuramoyl-L-alanine => ADP C10H12N5O10P2 + H+ + Phosphate + UDP-N-acetylmuramoyl-L-alanyl-D-glutamate  (cytosol)
   Genes: ABAYE3524

3. UDP-N-acetylmuramoyl-L-alanyl-D-glutamyl-meso-2,6-diaminopimelate synthetase (UAAGDS), EC 6.3.2.13
   Meso-2,6-Diaminoheptanedioate + ATP C10H12N5O13P3 + UDP-N-acetylmuramoyl-L-alanyl-D-glutamate => ADP C10H12N5O10P2 + H+ + Phosphate + UDP-N-acetylmuramoyl-L-alanyl-D-gamma-glutamyl-meso-2,6-diaminopimelate  (cytosol)
   Genes: ABAYE0283

4. UDP-N-acetylmuramoyl-L-alanyl-D-glutamyl-meso-2,6-diaminopimeloyl-D-alanyl-D-alanine synthetase (UGMDDS), EC 6.3.2.10
   D-Alanyl-D-alanine + ATP C10H12N5O13P3 + UDP-N-acetylmuramoyl-L-alanyl-D-gamma-glutamyl-meso-2,6-diaminopimelate => ADP C10H12N5O10P2 + H+ + Phosphate + UDP-N-acetylmuramoyl-L-alanyl-D-glutamyl-meso-2,6-diaminopimeloyl-D-alanyl-D-alanine  (cytosol)
   Genes: ABAYE0284

5. Phospho-N-acetylmuramoyl-pentapeptide-transferase (meso-2,6-diaminopimelate) (PAPPT3), EC 2.7.8.13
   Undecaprenyl phosphate + UDP-N-acetylmuramoyl-L-alanyl-D-glutamyl-meso-2,6-diaminopimeloyl-D-alanyl-D-alanine => Undecaprenyl-diphospho-N-acetylmuramoyl-L-alanyl-D-glutamyl-meso-2,6-diaminopimeloyl-D-alanyl-D-alanine + UMP C9H11N2O9P  (cytosol)
   Genes: ABAYE0285

6. UDP-N-acetylglucosamine-N-acetylmuramyl-(pentapeptide)pyrophosphoryl-undecaprenol N-acetylglucosamine transferase (UAGPT3), EC 2.4.1.227
   UDP-N-acetyl-D-glucosamine + Undecaprenyl-diphospho-N-acetylmuramoyl-L-alanyl-D-glutamyl-meso-2,6-diaminopimeloyl-D-alanyl-D-alanine => H+ + Undecaprenyl-diphospho-N-acetylmuramoyl-(N-acetylglucosamine)-L-ala-D-glu-meso-2,6-diaminopimeloyl-D-ala-D-ala + UDP C9H11N2O12P2  (cytosol)
   Genes: ABAYE0148

7. GLNSP3, EC 6.3.1.2
   ATP C10H12N5O13P3 + Ammonium + Undecaprenyl-diphospho-N-acetylmuramoyl-(N-acetylglucosamine)-L-ala-D-glu-meso-2,6-diaminopimeloyl-D-ala-D-ala => ADP C10H12N5O10P2 + H+ + Phosphate + Undecaprenyl-diphospho-N-acetylmuramoyl-(N-acetylglucosamine)-L-alanyl-D-glutaminyl-meso-2,6-diaminopimeloyl-D-alanyl-D-alanine  (cytosol)
   Genes: ABAYE1126 or ABAYE1425

8. PPEPTIDO
   Undecaprenyl-diphospho-N-acetylmuramoyl-(N-acetylglucosamine)-L-alanyl-D-glutaminyl-meso-2,6-diaminopimeloyl-D-alanyl-D-alanine => Ppeptido + Undecaprenyl diphosphate  (cytosol)

9. PEPTIDO
   D-Alanine [cytosol] + Ppeptido [cytosol] => 0.8 D-Alanine [extracellular space] + 0.9208 Peptido [cytosol]

10. Undecaprenyl-diphosphatase (UDCPDP)
   H2O + Undecaprenyl diphosphate => H+ + Phosphate + Undecaprenyl phosphate  (cytosol)
   Genes: ABAYE0716

11. LADMA6
   5 Glycine + Undecaprenyl-diphospho-N-acetylmuramoyl-L-alanyl-D-glutamyl-meso-2,6-diaminopimeloyl-D-alanyl-D-alanine => Undecaprenyl-diphospho-N-acetylmuramoyl-(N-acetylglucosamine)-L-alanyl-D-glutaminyl-meso-2,6-diaminopimeloyl-D-alanyl-D-alanine  (cytosol)

Genes: ABAYE0149, ABAYE3524, ABAYE0283, ABAYE0284, ABAYE0285, ABAYE0148, ABAYE1126, ABAYE1425, ABAYE0716